De Novo Triacylglycerol Biosynthesis TG(16:1(9Z)/24:0/18:1(9Z)) (SMP0170783, PW172452)

Organism: Rattus norvegicus
Category: Metabolite Pathway / Metabolic
Propagated by homology from SMP0021283

Summary
A triglyceride (TG, triacylglycerol, TAG, or triacylglyceride) is an ester derived from glycerol and three fatty acids. Triglycerides are the main constituents of body fat in humans and other animals, as well as vegetable fat. They are also present in the blood to enable the bidirectional transference of adipose fat and blood glucose from the liver, and are a major component of human skin oils. (Wikipedia) De novo biosynthesis of triglycerides is also known as the phosphatidic acid pathway, and it is mainly associated with the liver and adipose tissue. All membrane-localized enzymes are coloured dark green in the image. First, dihydroxyacetone phosphate (or glycerone phosphate) from glycolysis is used by the cytosolic enzyme glycerol-3-phosphate dehydrogenase [NAD(+)] to synthesize sn-glycerol 3-phosphate. Second, the mitochondrial outer membrane enzyme glycerol-3-phosphate acyltransferase esterifies an acyl-group to the sn-1 position of sn-glycerol 3-phosphate to form 1-acyl-sn-glycerol 3-phosphate (lysophosphatidic acid or LPA). The next three steps are localized to the endoplasmic reticulum membrane. The enzyme 1-acyl-sn-glycerol-3-phosphate acyltransferase converts LPA into phosphatidic acid (1,2-diacyl-sn-glycerol 3-phosphate) by esterifying an acyl-group to the sn-2 position of the glycerol backbone. Next, magnesium-dependent phosphatidate phosphatase catalyzes the conversion of phosphatidic acid into diacylglycerol. Last, the enzyme diacylglycerol O-acyltransferase synthesizes triacylglycerol from diacylglycerol and a fatty acyl-CoA.

Reactions among these elements
1. Dihydroxyacetone phosphate + NADH => Glycerol 3-phosphate + NAD; enzyme: Glycerol-3-phosphate dehydrogenase [NAD(+)], cytoplasmic
2. Palmitoleyl-CoA + Glycerol 3-phosphate => Coenzyme A + LysoPA(16:1(9Z)/0:0); enzyme: Glycerol-3-phosphate acyltransferase (Gpat2), glycerol-3-phosphate acyltransferase
3. LysoPA(16:1(9Z)/0:0) + Tetracosanoyl-CoA   => Coenzyme A + PA(16:1(9Z)/24:0); enzyme: 1-Acyl-sn-glycerol-3-phosphate acyltransferase
4. PA(16:1(9Z)/24:0) + Water => DG(16:1(9Z)/24:0/0:0) + Phosphate; enzyme: Phosphatidate phosphatase
5. DG(16:1(9Z)/24:0/0:0) + Oleoyl-CoA => TG(16:1(9Z)/24:0/18:1(9Z)) + Coenzyme A; enzyme: Diacylglycerol O-acyltransferase

Proteins
Glycerol-3-phosphate dehydrogenase [NAD(+)], cytoplasmic (Gpd1, Q5I0F4)

Metabolites
Coenzyme A; DG(16:1(9Z)/24:0/0:0); Dihydroxyacetone phosphate; Glycerol 3-phosphate; Hydrogen Ion; LysoPA(16:1(9Z)/0:0); NAD; NADH; Oleoyl-CoA; PA(16:1(9Z)/24:0); Palmitoleyl-CoA; Phosphate; Tetracosanoyl-CoA  ; TG(16:1(9Z)/24:0/18:1(9Z)); Water

References
PMID 15057822, PMID 22673903